# Cardiolipin Biosynthesis CL(16:1(9Z)/20:4(5Z,8Z,11Z,14Z)/18:2(9Z,12Z)/20:4(5Z,8Z,11Z,14Z)) (SMP0069234, PW070247)

Organism: Mus musculus
Category: Metabolic

## Reactions and transport
1. NADH + Dihydroxyacetone phosphate + Hydrogen Ion => NAD + Glycerol 3-phosphate; catalyst: Glycerol-3-phosphate dehydrogenase [NAD(+)], cytoplasmic (Gpd1)
2. Palmitoleyl-CoA + Glycerol 3-phosphate => Coenzyme A + LPA(16:1(9Z)/0:0); catalyst: Glycerol-3-phosphate acyltransferase 1, mitochondrial (Gpam)
3. LPA(16:1(9Z)/0:0) + Arachidonyl-CoA => Coenzyme A + PA(16:1(9Z)/20:4(5Z,8Z,11Z,14Z)); catalyst: 1-acyl-sn-glycerol-3-phosphate acyltransferase epsilon (Agpat5)
4. Transport: PA(16:1(9Z)/20:4(5Z,8Z,11Z,14Z)) [Mitochondrial Outer Membrane] => PA(16:1(9Z)/20:4(5Z,8Z,11Z,14Z)) [Mitochondrial Inner Membrane]
5. Cytidine triphosphate + PA(16:1(9Z)/20:4(5Z,8Z,11Z,14Z)) => Pyrophosphate + CDP-DG(16:1(9Z)/20:4(5Z,8Z,11Z,14Z)); catalyst: Phosphatidate cytidylyltransferase 2 (Cds2); EC 2.7.7.41
6. CDP-DG(16:1(9Z)/20:4(5Z,8Z,11Z,14Z)) + Glycerol 3-phosphate => Cytidine monophosphate + PGP(16:1(9Z)/20:4(5Z,8Z,11Z,14Z)); catalyst: CDP-diacylglycerol--glycerol-3-phosphate 3-phosphatidyltransferase, mitochondrial (Pgs1); EC 2.7.8.5
7. Water + PGP(16:1(9Z)/20:4(5Z,8Z,11Z,14Z)) => Phosphate + PG(16:1(9Z)/20:4(5Z,8Z,11Z,14Z)); catalyst: Phosphatidylglycerophosphatase and protein-tyrosine phosphatase 1 (Ptpmt1)
8. CDP-DG(18:2(9Z,12Z)/20:4(5Z,8Z,11Z,14Z)) + PG(16:1(9Z)/20:4(5Z,8Z,11Z,14Z)) => Cytidine monophosphate + CL(16:1(9Z)/20:4(5Z,8Z,11Z,14Z)/18:2(9Z,12Z)/20:4(5Z,8Z,11Z,14Z)); catalyst: Cardiolipin synthase (CMP-forming) (Crls1)

## Linked pathways
Glycolysis via Dihydroxyacetone phosphate

## Proteins
Glycerol-3-phosphate acyltransferase 1, mitochondrial (Gpam, Q61586); Phosphatidylglycerophosphatase and protein-tyrosine phosphatase 1 (Ptpmt1, Q66GT5); CDP-diacylglycerol--glycerol-3-phosphate 3-phosphatidyltransferase, mitochondrial (Pgs1, Q8BHF7); Phosphatidate cytidylyltransferase 2 (Cds2, Q99L43); 1-acyl-sn-glycerol-3-phosphate acyltransferase epsilon (Agpat5, Q9D1E8); Cardiolipin synthase (CMP-forming) (Crls1, Q80ZM8); Glycerol-3-phosphate dehydrogenase [NAD(+)], cytoplasmic (Gpd1, P13707)

## Metabolites
Arachidonyl-CoA; CDP-DG(16:1(9Z)/20:4(5Z,8Z,11Z,14Z)); CDP-DG(18:2(9Z,12Z)/20:4(5Z,8Z,11Z,14Z)); CL(16:1(9Z)/20:4(5Z,8Z,11Z,14Z)/18:2(9Z,12Z)/20:4(5Z,8Z,11Z,14Z)); Coenzyme A; Cytidine monophosphate; Cytidine triphosphate; Dihydroxyacetone phosphate; Glycerol 3-phosphate; Hydrogen Ion; LPA(16:1(9Z)/0:0); NAD; NADH; PA(16:1(9Z)/20:4(5Z,8Z,11Z,14Z)); PG(16:1(9Z)/20:4(5Z,8Z,11Z,14Z)); PGP(16:1(9Z)/20:4(5Z,8Z,11Z,14Z)); Palmitoleyl-CoA; Phosphate; Pyrophosphate; Water

## Description
Cardiolipin (CL) is an important component of the inner mitochondrial membrane where it constitutes about 20% of the total lipid composition. It is essential for the optimal function of numerous enzymes that are involved in mitochondrial energy metabolism (Wikipedia). Cardiolipin biosynthesis occurs mainly in the mitochondria, but there also exists an alternative synthesis route for CDP-diacylglycerol that takes place in the endoplasmic reticulum. This second route may supplement this pathway. All membrane-localized enzymes are coloured dark green in the image. First, dihydroxyacetone phosphate (or glycerone phosphate) from glycolysis is used by the cytosolic enzyme glycerol-3-phosphate dehydrogenase [NAD(+)] to synthesize sn-glycerol 3-phosphate. Second, the mitochondrial outer membrane enzyme glycerol-3-phosphate acyltransferase esterifies an acyl-group to the sn-1 position of sn-glycerol 3-phosphate to form 1-acyl-sn-glycerol 3-phosphate (lysophosphatidic acid or LPA). Third, the enzyme 1-acyl-sn-glycerol-3-phosphate acyltransferase converts LPA into phosphatidic acid (PA or 1,2-diacyl-sn-glycerol 3-phosphate) by esterifying an acyl-group to the sn-2 position of the glycerol backbone. PA is then transferred to the inner mitochondrial membrane to continue cardiolipin synthesis. Fourth, magnesium-dependent phosphatidate cytidylyltransferase catalyzes the conversion of PA into CDP-diacylglycerol. Fifth, CDP-diacylglycerol--glycerol-3-phosphate 3-phosphatidyltransferase synthesizes phosphatidylglycerophosphate (PGP). Sixth, phosphatidylglycerophosphatase and protein-tyrosine phosphatase dephosphorylates PGP to form phosphatidylglycerol (PG). Last, cardiolipin synthase catalyzes the synthesis of cardiolipin by transferring a phosphatidyl group from a second CDP-diacylglycerol to PG. It requires a divalent metal cation cofactor.